# Triacylglycerol metabolism TG(10:0/12:0/22:0) (PW007647)

Organism: Saccharomyces cerevisiae S288C
Source: YMDB

## Reactions of these enzymes among the pathway's metabolites
1. DG(10:0/22:0/0:0) + Cytidine triphosphate => PA(10:0/12:0) + Hydrogen Ion + CDP; enzyme: CTP-dependent diacylglycerol kinase 1 (DGK1)
2. PA(10:0/12:0) + Water => DG(10:0/22:0/0:0) + Phosphate; enzyme: Phosphatidic acid phosphohydrolase 1 (PAH1)
3. DG(10:0/22:0/0:0) + water => hydron + Palmitic acid + MG(12:0/0:0/0:0); enzyme: Lipase 3 (TGL3)
4. MG(12:0/0:0/0:0) + water => Palmitic acid + hydron + Glycerol; enzyme: Monoglyceride lipase (YJU3)

## Proteins
Diacylglycerol O-acyltransferase 1 (DGA1, YOR245C, Q08650); Probable 1-acyl-sn-glycerol-3-phosphate acyltransferase (SLC1, YDL052C, P33333); Glycerol-3-phosphate O-acyltransferase 1 (GPT1, YBL011W, P32784); Glycerol-3-phosphate O-acyltransferase 2 (GPT2, YKR067W, P36148); Lysophospholipid acyltransferase (ALE1, YOR175C, Q08548); CTP-dependent diacylglycerol kinase 1 (DGK1, YOR311C, Q12382); Sterol esterase TGL1 (TGL1, YKL140W, P34163); Lipase 2 (TGL2, YDR058C, P54857); Lipase 3 (TGL3, YMR313C, P40308); Lipase 5 (TGL5, YOR081C, Q12043); Lipase 4 (TGL4, YKR089C, P36165); Monoglyceride lipase (YJU3, YKL094W, P28321); Phosphatidic acid phosphohydrolase 1 (PAH1, YMR165C, P32567); Lysophosphatidic acid:oleoyl-CoA acyltransferase 1 (LOA1, YPR139C, Q06508)

## Metabolites
Coenzyme A; CDP; Palmitic acid; Glycerol 3-phosphate; Cytidine triphosphate; Glycerol; cerotic acid; hydron; water; phosphate; PA(16:0/16:1(9Z)); DG(10:0/22:0/0:0); LPA(10:0/0:0); MG(12:0/0:0/0:0); PA(10:0/12:0); TG(10:0/12:0/22:0)